CoA synthesis in Cronobacter sakazakii E764
Subsystem of AGORA2 Cronobacter sakazakii E764, a genome-scale metabolic model of Cronobacter sakazakii E764, version 2.01. It holds 13 reactions and 14 genes.

1. ATP:Pantothenate 4-Phosphotransferase, EC 2.7.1.33
   ATP + pantetheine ⇌ ADP + H+ + Pantetheine 4-phosphate  (cytosol)
   Genes: UOK_RS0103990

2. Phosphopantetheine Adenylyltransferase (Ec 2.7.7.3)
   ATP + H+ + Pantetheine 4-phosphate → Dephospho-CoA + Diphosphate  (cytosol)
   Genes: UOK_RS0105695

3. Dephospho Coenzyme A Kinase, EC 2.7.1.24
   ATP + Dephospho-CoA → ADP + CoA + H+  (cytosol)
   Genes: WP_038879648.1 or UOK_RS0109200

4. 2 dehydropantoate formaldehyde lyase 3 methyl 2 oxobutanoate forming
   2-Dehydropantoate ⇌ 3-methyl-2-oxobutanoate + formaldehyde  (cytosol)
   Genes: UOK_RS0104155

5. 3-methyl-2-oxobutanoate hydroxymethyltransferase, EC 2.1.2.11
   3-methyl-2-oxobutanoate + H2O + 5,10-Methylenetetrahydrofolate → 2-Dehydropantoate + 5,6,7,8-Tetrahydrofolate  (cytosol)
   Genes: (WP_038879682.1 or UOK_RS0109365) or UOK_RS0104155

6. 2 dehydropantoate 2 reductase, EC 1.1.1.169
   2-Dehydropantoate + H+ + NADPH ⇌ NADP+ + (R)-Pantoate  (cytosol)
   Genes: (WP_007865199.1 or UOK_RS0119470) or (UOK_RS0119470 or WP_007865199.1)

7. pantothenate synthase, EC 6.3.2.1
   beta-alanine + ATP + (R)-Pantoate → AMP + H+ + (R)-Pantothenate + Diphosphate  (cytosol)
   Genes: WP_007864456.1 or UOK_RS0109360

8. Pantothenate Kinase, EC 2.7.1.33
   ATP + (R)-Pantothenate → D-4-Phosphopantothenate + ADP + H+  (cytosol)
   Genes: UOK_RS0103990 or UOK_RS0103990

9. Phosphopantothenate-Cysteine Ligase, EC 6.3.2.-, 6.3.2.5
   D-4-Phosphopantothenate + ATP + L-cysteine → N-((R)-4-Phosphopantothenoyl)-L-cysteine + AMP + H+ + Diphosphate  (cytosol)
   Genes: UOK_RS0105720

10. Phosphopantothenoylcysteine Decarboxylase, EC 4.1.1.36
   N-((R)-4-Phosphopantothenoyl)-L-cysteine + H+ → CO2 + Pantetheine 4-phosphate  (cytosol)
   Genes: UOK_RS0105720 and UOK_RS0105720

11. (R)-4-Phosphopantothenate:L-Cysteine Ligase Ec:6.3.2.5
   D-4-Phosphopantothenate + CTP + L-cysteine → N-((R)-4-Phosphopantothenoyl)-L-cysteine + CMP + H+ + Diphosphate  (cytosol)
   Genes: UOK_RS0105720

12. acyl-carrier protein synthase, EC 2.7.8.7
   apoprotein + CoA → acyl carrier protein + H+ + adenosine 3,5-bismonophosphate(4-)  (cytosol)
   Genes: UOK_RS0109820

13. [acyl-carrier-protein] phosphodiesterase, EC 3.1.4.14
   acyl carrier protein + H2O → apoprotein + H+ + Pantetheine 4-phosphate  (cytosol)
   Genes: UOK_RS0119570